Benzoate degradation in Flavonifractor sp. An9
Subsystem of 1965664.0 (lanl/friendlyNets), a genome-scale metabolic model of Flavonifractor sp. An9. It holds 3 reactions and 5 genes.
The model file names no subsystems; reactions are grouped by the subsystem or pathway that their identifiers have in BiGG, VMH, KEGG or MetaCyc, so a group may be only a fragment of its pathway.

1. (S)-3-Hydroxybutanoyl-CoA:NADP+ oxidoreductase, EC 1.1.1.157
   NADP + (S)-3-Hydroxybutyryl-CoA <-> NADPH + Acetoacetyl-CoA + H+  (cytosol)
   Genes: WP_087398401.1 or WP_087328972.1 or WP_087270521.1

2. Succinyl-CoA:3-oxoadipate CoA-transferase, EC 2.8.3.6
   Succinyl-CoA + 3-Oxoadipate + 5 H+ <-> 3-Oxoadipyl-CoA + Succinate  (cytosol)
   Genes: WP_087399090.1

3. 4-Carboxymuconolactone carboxy-lyase, EC 4.1.1.44
   4-Carboxymuconolactone + H+ -> 3-oxoadipate-enol-lactone + CO2  (cytosol)
   Genes: WP_087399185.1